One subsystem of CHCC4895 (Chrats-Melkonian/mi_cheese), a genome-scale metabolic model of an organism or community that the file does not name: 23 reactions and 23 genes.
The model file names no subsystems; reactions are grouped by the subsystem or pathway that their identifiers have in BiGG, VMH, KEGG or MetaCyc, so a group may be only a fragment of its pathway.

1. Adenylosuccinate synthase, EC 6.3.4.4
   L-Aspartate + GTP + IMP → N6-(1,2-Dicarboxyethyl)-AMP + GDP + 2 H+ + Phosphate  (cytosol)
   Genes: CHCC4895_ID_33_95

2. Adenylsuccinate lyase, EC 4.3.2.2
   N6-(1,2-Dicarboxyethyl)-AMP ⇌ AMP + Fumarate  (cytosol)
   Genes: CHCC4895_ID_35_15

3. Adenylosuccinate lyase, EC 4.3.2.2
   (S)-2-[5-Amino-1-(5-phospho-D-ribosyl)imidazole-4-carboxamido]succinate ⇌ 5-Amino-1-(5-Phospho-D-ribosyl)imidazole-4-carboxamide + Fumarate  (cytosol)
   Genes: CHCC4895_ID_35_15

4. Phosphoribosylaminoimidazolecarboxamide formyltransferase, EC 2.1.2.3
   10-Formyltetrahydrofolate + 5-Amino-1-(5-Phospho-D-ribosyl)imidazole-4-carboxamide ⇌ 5-Formamido-1-(5-phospho-D-ribosyl)imidazole-4-carboxamide + 5,6,7,8-Tetrahydrofolate  (cytosol)
   Genes: CHCC4895_ID_23_14

5. Phosphoribosylglycinamide formyltransferase, EC 2.1.2.2
   10-Formyltetrahydrofolate + N1-(5-Phospho-D-ribosyl)glycinamide ⇌ N2-Formyl-N1-(5-phospho-D-ribosyl)glycinamide + H+ + 5,6,7,8-Tetrahydrofolate  (cytosol)
   Genes: CHCC4895_ID_23_13

6. Phosphoribosylformylglycinamidine synthase, EC 6.3.5.3
   ATP + N2-Formyl-N1-(5-phospho-D-ribosyl)glycinamide + L-Glutamine + H2O → ADP + 2-(Formamido)-N1-(5-phospho-D-ribosyl)acetamidine + L-Glutamate + H+ + Phosphate  (cytosol)
   Genes: CHCC4895_ID_23_10

7. Phosphoribosylaminoimidazole synthase, EC 6.3.3.1
   ATP + 2-(Formamido)-N1-(5-phospho-D-ribosyl)acetamidine → ADP + 5-amino-1-(5-phospho-D-ribosyl)imidazole + 2 H+ + Phosphate  (cytosol)
   Genes: CHCC4895_ID_23_12

8. Phosphoribosylaminoimidazole carboxylase, EC 6.3.4.18
   5-amino-1-(5-phospho-D-ribosyl)imidazole + ATP + Bicarbonate → 5-phosphoribosyl-5-carboxyaminoimidazole + ADP + H+ + Phosphate  (cytosol)
   Genes: CHCC4895_ID_35_17

9. Phosphoribosylaminoimidazole carboxylase (mutase rxn), EC 5.4.99.18
   5-amino-1-(5-phospho-D-ribosyl)imidazole-4-carboxylate ⇌ 5-phosphoribosyl-5-carboxyaminoimidazole  (cytosol)
   Genes: CHCC4895_ID_35_18

10. Fumarate dependent DHORD, EC 1.3.98.1
   (S)-Dihydroorotate + Fumarate → Orotate + Succinate  (cytosol)
   Genes: CHCC4895_ID_9_11

11. Orotate phosphoribosyltransferase, EC 2.4.2.10
   Orotidine 5'-phosphate + Diphosphate ⇌ Orotate + 5-Phospho-alpha-D-ribose 1-diphosphate  (cytosol)
   Genes: CHCC4895_ID_27_38

12. Glutamine phosphoribosyldiphosphate amidotransferase, EC 2.4.2.14
   L-Glutamine + H2O + 5-Phospho-alpha-D-ribose 1-diphosphate → L-Glutamate + Diphosphate + 5-Phospho-beta-D-ribosylamine  (cytosol)
   Genes: CHCC4895_ID_23_11

13. Phosphoribosylglycinamide synthase, EC 6.3.4.13
   ATP + Glycine + 5-Phospho-beta-D-ribosylamine ⇌ ADP + N1-(5-Phospho-D-ribosyl)glycinamide + H+ + Phosphate  (cytosol)
   Genes: CHCC4895_ID_35_19

14. Aspartate carbamoyltransferase, EC 2.1.3.2
   L-Aspartate + Carbamoyl phosphate → N-Carbamoyl-L-aspartate + H+ + Phosphate  (cytosol)
   Genes: CHCC4895_ID_3_136

15. Dihydroorotase, EC 3.5.2.3
   (S)-Dihydroorotate + H2O ⇌ N-Carbamoyl-L-aspartate + H+  (cytosol)
   Genes: CHCC4895_ID_37_18

16. CTP synthase (glutamine), EC 6.3.4.2
   ATP + L-Glutamine + H2O + UTP → ADP + CTP + L-Glutamate + 2 H+ + Phosphate  (cytosol)
   Genes: CHCC4895_ID_8_8

17. Dihydoorotic acid dehydrogenase  irreversible, EC 1.3.99.11
   (S)-Dihydroorotate + O2 → Hydrogen peroxide + Orotate  (cytosol)
   Genes: CHCC4895_ID_9_11 or (CHCC4895_ID_27_25 and CHCC4895_ID_27_26)

18. IMP dehydrogenase, EC 1.1.1.205
   H2O + IMP + Nicotinamide adenine dinucleotide → H+ + Nicotinamide adenine dinucleotide - reduced + Xanthosine 5'-phosphate  (cytosol)
   Genes: CHCC4895_ID_33_24

19. GMP synthase, EC 6.3.5.2
   ATP + Ammonium + Xanthosine 5'-phosphate → AMP + GMP + 2 H+ + Diphosphate  (cytosol)
   Genes: CHCC4895_ID_14_23

20. Guanylate kinase  GMPdATP, EC 2.7.4.8
   DATP + GMP ⇌ DADP + GDP  (cytosol)
   Genes: CHCC4895_ID_1_42

21. GMP synthase, EC 6.3.5.2
   ATP + L-Glutamine + H2O + Xanthosine 5'-phosphate → AMP + L-Glutamate + GMP + 2 H+ + Diphosphate  (cytosol)
   Genes: CHCC4895_ID_14_23 or CHCC4895_ID_17_28

22. Orotidine-5'-phosphate decarboxylase, EC 4.1.1.23
   H+ + Orotidine 5'-phosphate → CO2 + UMP  (cytosol)
   Genes: CHCC4895_ID_27_37

23. Phosphoribosylaminoimidazolesuccinocarboxamide synthase, EC 6.3.2.6
   5-amino-1-(5-phospho-D-ribosyl)imidazole-4-carboxylate + L-Aspartate + ATP → (S)-2-[5-Amino-1-(5-phospho-D-ribosyl)imidazole-4-carboxamido]succinate + ADP + H+ + Phosphate  (cytosol)
   Genes: CHCC4895_ID_23_9

Subsystem: Purine and Pyrimidine Biosynthesis